Streptomycin biosynthesis in Latilactobacillus curvatus
Subsystem of Latilactobacillus_curvatus_ELA204093_testmultiplegenomes (TheMEMOLab/SalmonMicrobialGenomeAtlas_SMGA), a genome-scale metabolic model of Latilactobacillus curvatus. It holds 6 reactions and 11 genes.
The model file names no subsystems; reactions are grouped by the subsystem or pathway that their identifiers have in BiGG, VMH, KEGG or MetaCyc, so a group may be only a fragment of its pathway.

- ATP + D-Glucose <-> ADP + H+ + D-Glucose 6-phosphate in the cytosol. ATP D glucose 6 phosphotransferase (EC 2.7.1.1, 2.7.1.2), encoded by Latilactobacillus_curvatus_ELA204093__testmultiplegenomes.RAST.CDS.1690.
- H2O + 1D-myo-Inositol 3-phosphate -> Phosphate + Myo-Inositol in the cytosol. 1D myo Inositol 3 phosphate phosphohydrolase (EC 3.1.3.25), encoded by Latilactobacillus_curvatus_ELA204093__testmultiplegenomes.RAST.CDS.1189.
- D-Glucose 1-phosphate + DTTP -> Diphosphate + DTDPglucose in the cytosol. dTTP alpha D glucose 1 phosphate thymidylyltransferase (EC 2.7.7.24), encoded by Latilactobacillus_curvatus_ELA204093__testmultiplegenomes.RAST.CDS.1864 or Latilactobacillus_curvatus_ELA204093__testmultiplegenomes.RAST.CDS.1944.
- DTDPglucose -> H2O + DTDP-4-dehydro-6-deoxy-D-glucose in the cytosol. dTDPglucose 4 6 hydro lyase (EC 4.2.1.46), encoded by Latilactobacillus_curvatus_ELA204093__testmultiplegenomes.RAST.CDS.1862 or Latilactobacillus_curvatus_ELA204093__testmultiplegenomes.RAST.CDS.84 or Latilactobacillus_curvatus_ELA204093__testmultiplegenomes.RAST.CDS.1942.
- DTDP-4-dehydro-6-deoxy-D-glucose <-> DTDP-4-dehydro-6-deoxy-L-mannose in the cytosol. dTDP 4 dehydro 6 deoxy D glucose 3 5 epimerase (EC 5.1.3.13), encoded by Latilactobacillus_curvatus_ELA204093__testmultiplegenomes.RAST.CDS.1863 or Latilactobacillus_curvatus_ELA204093__testmultiplegenomes.RAST.CDS.1943.
- NADP+ + DTDP-L-rhamnose <-> H+ + NADPH + DTDP-4-dehydro-6-deoxy-L-mannose in the cytosol. dTDP 6 deoxy L mannose NADP plus 4 oxidoreductase (EC 1.1.1.133), encoded by Latilactobacillus_curvatus_ELA204093__testmultiplegenomes.RAST.CDS.1939 or Latilactobacillus_curvatus_ELA204093__testmultiplegenomes.RAST.CDS.1856.